One subsystem of Path2Models BMID000000140844, a genome-scale metabolic model of Owenweeksia hongkongensis (strain DSM 17368 / JCM 12287 / NRRL B-23963): 8 reactions and 21 genes.
The model assigns no subsystems; reactions are grouped by the KEGG pathway of their KEGG reaction, so a group may be only a fragment of its pathway. Arrows are two-way because the pipeline did not curate directions.

1. L-Glutamate:ammonia ligase (ADP-forming), EC 6.3.1.2
   H(+) + L-glutamine zwitterion + ADP + phosphate ⇌ NH4(+) + ATP + L-glutamate  (intracellular)
   Genes: Oweho_1430 or Oweho_0739 or MetaCyc_GHWV_1430_MONOMER
   KEGG R00253

2. L-glutamate:NAD+ oxidoreductase (deaminating), EC 1.4.1.2, 1.4.1.3, 1.4.1.4
   H2O + NAD(+) + L-glutamate ⇌ H(+) + NADH(2-) + NH4(+) + 2-oxoglutarate  (intracellular)
   Genes: Oweho_3153 or Oweho_3438 or Oweho_2160 or Oweho_0353 or Oweho_1038 or Oweho_1503
   KEGG R00243

3. L-Glutamate:NADP+ oxidoreductase (deaminating), EC 1.4.1.13, 1.4.1.2, 1.4.1.3, 1.4.1.4
   H2O + NADP(+) + L-glutamate ⇌ H(+) + NH4(+) + 2-oxoglutarate + NADPH  (intracellular)
   Genes: Oweho_3153 or Oweho_3438 or Oweho_2160 or Oweho_0353 or Oweho_1038 or Oweho_1503 or MetaCyc_GHWV_867_MONOMER or MetaCyc_GHWV_1773_MONOMER or MetaCyc_GHWV_2159_MONOMER or MetaCyc_GHWV_3152_MONOMER or MetaCyc_GHWV_3437_MONOMER
   KEGG R00248

4. L-glutamate:NAD+ oxidoreductase (transaminating), EC 1.4.1.14
   H(+) + NADH(2-) + 2-oxoglutarate + L-glutamine zwitterion ⇌ NAD(+) + 2 L-glutamate  (intracellular)
   Genes: Oweho_0353 or Oweho_1038 or Oweho_1503 or Oweho_2160 or Oweho_3153 or Oweho_3438 or Oweho_3309 or Oweho_3371
   KEGG R00093

5. L-Glutamate:NADP+ oxidoreductase (transaminating), EC 1.4.1.13
   H(+) + 2-oxoglutarate + L-glutamine zwitterion + NADPH ⇌ NADP(+) + 2 L-glutamate  (intracellular)
   Genes: Oweho_0353 or Oweho_1038 or Oweho_1503 or Oweho_2160 or Oweho_3153 or Oweho_3438 or Oweho_3309 or Oweho_3371
   KEGG R00114

6. Carbon-dioxide:ammonia ligase (ADP-forming,carbamate-phosphorylating), EC 6.3.4.16
   3 H(+) + carbamoyl phosphate(2-) + 2 ADP + phosphate ⇌ CO(2) + NH4(+) + H2O + 2 ATP  (intracellular)
   Genes: MetaCyc_GHWV_1405_MONOMER or MetaCyc_GHWV_3086_MONOMER
   KEGG R00149

7. carbonate hydro-lyase (carbon-dioxide-forming), EC 1.6.5.4, 4.2.1.1
   H(+) + bicarbonate ⇌ CO(2) + H2O  (intracellular)
   Genes: Oweho_0569 or MetaCyc_GHWV_569_MONOMER
   KEGG R00132, R10092

8. nitrogen:ferricytochrome-c oxidoreductase (N2O-forming), EC 1.7.2.4
   H2O + 2 ferricytochrome c + dinitrogen ⇌ 2 H(+) + 2 ferrocytochrome c + dinitrogen oxide  (intracellular)
   Genes: Oweho_3463
   KEGG R02804

Subsystem: Nitrogen metabolism